Cardiolipin Biosynthesis CL(10:0/10:0/11:0/21:0) (SMP0175319)

Organism: Homo sapiens
Category: Metabolic

Summary:
Cardiolipin (CL) is an important component of the inner mitochondrial membrane where it constitutes about 20% of the total lipid composition. It is essential for the optimal function of numerous enzymes that are involved in mitochondrial energy metabolism (Wikipedia). Cardiolipin biosynthesis occurs mainly in the mitochondria, but there also exists an alternative synthesis route for CDP-diacylglycerol that takes place in the endoplasmic reticulum. This second route may supplement this pathway. All membrane-localized enzymes are coloured dark green in the image. First, dihydroxyacetone phosphate (or glycerone phosphate) from glycolysis is used by the cytosolic enzyme glycerol-3-phosphate dehydrogenase [NAD(+)] to synthesize sn-glycerol 3-phosphate. Second, the mitochondrial outer membrane enzyme glycerol-3-phosphate acyltransferase esterifies an acyl-group to the sn-1 position of sn-glycerol 3-phosphate to form 1-acyl-sn-glycerol 3-phosphate (lysophosphatidic acid or LPA). Third, the enzyme 1-acyl-sn-glycerol-3-phosphate acyltransferase converts LPA into phosphatidic acid (PA or 1,2-diacyl-sn-glycerol 3-phosphate) by esterifying an acyl-group to the sn-2 position of the glycerol backbone. PA is then transferred to the inner mitochondrial membrane to continue cardiolipin synthesis. Fourth, magnesium-dependent phosphatidate cytidylyltransferase catalyzes the conversion of PA into CDP-diacylglycerol. Fifth, CDP-diacylglycerol--glycerol-3-phosphate 3-phosphatidyltransferase synthesizes phosphatidylglycerophosphate (PGP). Sixth, phosphatidylglycerophosphatase and protein-tyrosine phosphatase dephosphorylates PGP to form phosphatidylglycerol (PG). Last, cardiolipin synthase catalyzes the synthesis of cardiolipin by transferring a phosphatidyl group from a second CDP-diacylglycerol to PG. It requires a divalent metal cation cofactor.

Reactions among these elements:
1. Dihydroxyacetone phosphate + NADH => Glycerol 3-phosphate + NAD; enzyme: Glycerol-3-phosphate dehydrogenase [NAD(+)], cytoplasmic (GPD1)
2. Decanoyl-CoA + Glycerol 3-phosphate => Coenzyme A + LysoPA(10:0/0:0); enzyme: Glycerol-3-phosphate acyltransferase (GPAM), glycerol-3-phosphate acyltransferase
3. LysoPA(10:0/0:0) + Decanoyl-CoA => Coenzyme A + PA(10:0/10:0); enzyme: 1-Acyl-sn-glycerol-3-phosphate acyltransferase epsilon

Proteins:
Glycerol-3-phosphate dehydrogenase [NAD(+)], cytoplasmic (GPD1, P21695); 1-Acyl-sn-glycerol-3-phosphate acyltransferase epsilon (AGPAT5, Q9NUQ2); Phosphatidate cytidylyltransferase 2 (CDS2, O95674); CDP-diacylglycerol--glycerol-3-phosphate 3-phosphatidyltransferase, mitochondrial (PGS1, Q32NB8); Phosphatidylglycerophosphatase and protein-tyrosine phosphatase 1 (PTPMT1, Q8WUK0); Cardiolipin synthase (CRLS1, Q9UJA2); Glycerol-3-phosphate acyltransferase

Genes in the diagram:
GPAM

Metabolites:
CDP-DG(10:0/10:0); Coenzyme A; Cytidine monophosphate; Cytidine triphosphate; Decanoyl-CoA; Dihydroxyacetone phosphate; Glycerol 3-phosphate; Hydrogen Ion; LysoPA(10:0/0:0); NAD; NADH; PA(10:0/10:0); PG(16:0/16:0); PGP(10:0/10:0); Phosphate; Pyrophosphate; Water

References:
PMID 16678169, PMID 21173190, PMID 22409430, PMID 18238778, PMID 16460752, PMID 24549054, PMID 7772607, PMID 14702039, PMID 17974005